UTI89 (PaulineGHG/aucomana): pyridoxal 5'-phosphate salvage I
Organism: an organism or community that the file does not name
5 reactions and 3 genes.

reaction | equation | compartment | EC | gene rule | PMID
PNKIN-RXN: pyridoxamine kinase | ATP + pyridoxine -> H+ + ADP + pyridoxine 5'-phosphate | cytosol | - | (UTI89_C1827) or (UTI89_C2752) | -
PNPOXI-RXN: pyridoxamine 5'-phosphate oxidase | dioxygen + pyridoxine 5'-phosphate -> hydrogen peroxide + pyridoxal 5'-phosphate | cytosol | - | UTI89_C1829 | -
PYRAMKIN-RXN: pyridoxamine kinase | pyridoxamine + ATP -> pyridoxamine 5'-phosphate + H+ + ADP | cytosol | - | (UTI89_C1827) or (UTI89_C2752) | -
PMPOXI-RXN: pyridoxamine 5'-phosphate oxidase | dioxygen + H2O + pyridoxamine 5'-phosphate -> ammonium + hydrogen peroxide + pyridoxal 5'-phosphate | cytosol | - | UTI89_C1829 | -
PYRIDOXKIN-RXN: pyridoxamine kinase | pyridoxal + ATP -> pyridoxal 5'-phosphate + H+ + ADP | cytosol | - | (UTI89_C1827) or (UTI89_C2752) | -

Genes: UTI89_C1829, UTI89_C1827, UTI89_C2752